Generated from BioCyc Pathway/Genome Database (SystemsBioinformatics/pub-data): fatty acid beta-oxidation I
Organism: an organism or community that the file does not name
35 reactions and 33 genes.
The model file names no subsystems; reactions are grouped by the subsystem or pathway that their identifiers have in BiGG, VMH, KEGG or MetaCyc, so a group may be only a fragment of its pathway.

- POLYMER-INST-3-KETOACYL-COA-C18-H36 + CoA → icosanoyl-CoA + acetyl-CoA in the CCO-CYTOSOL. KETOACYLCOATHIOL-RXN-CPD-9965/ACETYL-COA//POLYMER-INST-3-KETOACYL-COA-C18-H36/CO-A.62. (EC 2.3.1.16), encoded by BP2759.
- icosanoyl-CoA + an oxidized electron-transfer flavoprotein + H+ → phytenoyl-CoA + a reduced electron-transfer flavoprotein in the CCO-CYTOSOL. ACYLCOADEHYDROG-RXN-CPD-9965/ETF-Oxidized/PROTON//CPD-14928/ETF-Reduced.52. (EC 1.3.8.-), encoded by (BP3191) or (BP3308) or (BP0310) or (BP0420) or (BP0421) or (BP0625) or (BP0634) or (BP0640) or (BP0652) or (BP0653) or (BP0670) or (BP0964) or (BP1445) or (BP2340).
- phytenoyl-CoA + H2O → POLYMER-INST-L-3-HYDROXYACYL-COA-C16-H32 in the CCO-CYTOSOL. ENOYL-COA-HYDRAT-RXN-POLYMER-INST-L-3-HYDROXYACYL-COA-C16-H32//CPD-14928/WATER.58. (EC 4.2.1.17), encoded by (BP0029) or (BP0145) or (BP0309) or (BP0417) or (BP0635) or (BP0669) or (BP1702) or (BP1782) or (BP1808) or (BP2550) or (BP2677) or (BP3198) or (BP3277) or (BP3304).
- POLYMER-INST-L-3-HYDROXYACYL-COA-C16-H32 + NAD+ → POLYMER-INST-3-KETOACYL-COA-C16-H32 + NADH + H+ in the CCO-CYTOSOL. OHACYL-COA-DEHYDROG-RXN-POLYMER-INST-L-3-HYDROXYACYL-COA-C16-H32/NAD//POLYMER-INST-3-KETOACYL-COA-C16-H32/NADH/PROTON.94. (EC 1.1.1.35), encoded by BP1917.
- POLYMER-INST-3-KETOACYL-COA-C16-H32 + CoA → stearoyl-CoA + acetyl-CoA in the CCO-CYTOSOL. KETOACYLCOATHIOL-RXN-STEAROYL-COA/ACETYL-COA//POLYMER-INST-3-KETOACYL-COA-C16-H32/CO-A.66. (EC 2.3.1.16), encoded by BP2759.
- stearoyl-CoA + an oxidized electron-transfer flavoprotein + H+ → POLYMER-INST-TRANS-D2-ENOYL-COA-C14-H28 + a reduced electron-transfer flavoprotein in the CCO-CYTOSOL. ACYLCOADEHYDROG-RXN-STEAROYL-COA/ETF-Oxidized/PROTON//POLYMER-INST-TRANS-D2-ENOYL-COA-C14-H28/ETF-Reduced.86. (EC 1.3.8.-), encoded by (BP3191) or (BP3308) or (BP0310) or (BP0420) or (BP0421) or (BP0625) or (BP0634) or (BP0640) or (BP0652) or (BP0653) or (BP0670) or (BP0964) or (BP1445) or (BP2340).
- POLYMER-INST-TRANS-D2-ENOYL-COA-C14-H28 + H2O → POLYMER-INST-L-3-HYDROXYACYL-COA-C14-H28 in the CCO-CYTOSOL. ENOYL-COA-HYDRAT-RXN-POLYMER-INST-L-3-HYDROXYACYL-COA-C14-H28//POLYMER-INST-TRANS-D2-ENOYL-COA-C14-H28/WATER.88. (EC 4.2.1.17), encoded by (BP0029) or (BP0145) or (BP0309) or (BP0417) or (BP0635) or (BP0669) or (BP1702) or (BP1782) or (BP1808) or (BP2550) or (BP2677) or (BP3198) or (BP3277) or (BP3304).
- POLYMER-INST-L-3-HYDROXYACYL-COA-C14-H28 + NAD+ → 3-oxooctadecanoyl-CoA + NADH + H+ in the CCO-CYTOSOL. OHACYL-COA-DEHYDROG-RXN-POLYMER-INST-L-3-HYDROXYACYL-COA-C14-H28/NAD//CPD-10260/NADH/PROTON.68. (EC 1.1.1.35), encoded by BP1917.
- 3-oxooctadecanoyl-CoA + CoA → palmitoyl-CoA + acetyl-CoA in the CCO-CYTOSOL. KETOACYLCOATHIOL-RXN-PALMITYL-COA/ACETYL-COA//CPD-10260/CO-A.40. (EC 2.3.1.16), encoded by BP2759.
- palmitoyl-CoA + an oxidized electron-transfer flavoprotein + H+ → trans-hexadec-2-enoyl-CoA + a reduced electron-transfer flavoprotein in the CCO-CYTOSOL. ACYLCOADEHYDROG-RXN-PALMITYL-COA/ETF-Oxidized/PROTON//CPD0-2117/ETF-Reduced.56. (EC 1.3.8.-), encoded by (BP3191) or (BP3308) or (BP0310) or (BP0420) or (BP0421) or (BP0625) or (BP0634) or (BP0640) or (BP0652) or (BP0653) or (BP0670) or (BP0964) or (BP1445) or (BP2340).
- trans-hexadec-2-enoyl-CoA + H2O → POLYMER-INST-L-3-HYDROXYACYL-COA-C12-H24 in the CCO-CYTOSOL. ENOYL-COA-HYDRAT-RXN-POLYMER-INST-L-3-HYDROXYACYL-COA-C12-H24//CPD0-2117/WATER.58. (EC 4.2.1.17), encoded by (BP0029) or (BP0145) or (BP0309) or (BP0417) or (BP0635) or (BP0669) or (BP1702) or (BP1782) or (BP1808) or (BP2550) or (BP2677) or (BP3198) or (BP3277) or (BP3304).
- POLYMER-INST-L-3-HYDROXYACYL-COA-C12-H24 + NAD+ → 3-oxo-palmitoyl-CoA + NADH + H+ in the CCO-CYTOSOL. OHACYL-COA-DEHYDROG-RXN-POLYMER-INST-L-3-HYDROXYACYL-COA-C12-H24/NAD//3-OXOPALMITOYL-COA/NADH/PROTON.77. (EC 1.1.1.35), encoded by BP1917.
- POLYMER-INST-D-3-HYDROXYACYL-COA-C12-H24 ⇌ POLYMER-INST-L-3-HYDROXYACYL-COA-C12-H24 in the CCO-CYTOSOL. OHBUTYRYL-COA-EPIM-RXN-POLYMER-INST-D-3-HYDROXYACYL-COA-C12-H24//POLYMER-INST-L-3-HYDROXYACYL-COA-C12-H24.83. (EC 5.1.2.3), no gene assigned.
- (3R)-3-hydroxyoctadecanoyl-CoA ⇌ POLYMER-INST-L-3-HYDROXYACYL-COA-C14-H28 in the CCO-CYTOSOL. OHBUTYRYL-COA-EPIM-RXN-CPD-10261//POLYMER-INST-L-3-HYDROXYACYL-COA-C14-H28.52. (EC 5.1.2.3), no gene assigned.
- POLYMER-INST-D-3-HYDROXYACYL-COA-C16-H32 ⇌ POLYMER-INST-L-3-HYDROXYACYL-COA-C16-H32 in the CCO-CYTOSOL. OHBUTYRYL-COA-EPIM-RXN-POLYMER-INST-D-3-HYDROXYACYL-COA-C16-H32//POLYMER-INST-L-3-HYDROXYACYL-COA-C16-H32.83. (EC 5.1.2.3), no gene assigned.
- octanoyl-CoA + an oxidized electron-transfer flavoprotein + H+ → POLYMER-INST-TRANS-D2-ENOYL-COA-C4-H8 + a reduced electron-transfer flavoprotein in the CCO-CYTOSOL. ACYLCOADEHYDROG-RXN-CPD-196/ETF-Oxidized/PROTON//POLYMER-INST-TRANS-D2-ENOYL-COA-C4-H8/ETF-Reduced.79. (EC 1.3.8.-), encoded by (BP3191) or (BP3308) or (BP0310) or (BP0420) or (BP0421) or (BP0625) or (BP0634) or (BP0640) or (BP0652) or (BP0653) or (BP0670) or (BP0964) or (BP1445) or (BP2340).
- POLYMER-INST-TRANS-D2-ENOYL-COA-C4-H8 + H2O → POLYMER-INST-L-3-HYDROXYACYL-COA-C4-H8 in the CCO-CYTOSOL. ENOYL-COA-HYDRAT-RXN-POLYMER-INST-L-3-HYDROXYACYL-COA-C4-H8//POLYMER-INST-TRANS-D2-ENOYL-COA-C4-H8/WATER.84. (EC 4.2.1.17), encoded by (BP0029) or (BP0145) or (BP0309) or (BP0417) or (BP0635) or (BP0669) or (BP1702) or (BP1782) or (BP1808) or (BP2550) or (BP2677) or (BP3198) or (BP3277) or (BP3304).
- POLYMER-INST-L-3-HYDROXYACYL-COA-C4-H8 + NAD+ → 3-oxooctanoyl-CoA + NADH + H+ in the CCO-CYTOSOL. OHACYL-COA-DEHYDROG-RXN-POLYMER-INST-L-3-HYDROXYACYL-COA-C4-H8/NAD//CPD0-2106/NADH/PROTON.66. (EC 1.1.1.35), encoded by BP1917.
- POLYMER-INST-D-3-HYDROXYACYL-COA-C4-H8 ⇌ POLYMER-INST-L-3-HYDROXYACYL-COA-C4-H8 in the CCO-CYTOSOL. OHBUTYRYL-COA-EPIM-RXN-POLYMER-INST-D-3-HYDROXYACYL-COA-C4-H8//POLYMER-INST-L-3-HYDROXYACYL-COA-C4-H8.79. (EC 5.1.2.3), no gene assigned.
- decanoyl-CoA + an oxidized electron-transfer flavoprotein + H+ → (2E)-dec-2-enoyl-CoA + a reduced electron-transfer flavoprotein in the CCO-CYTOSOL. ACYLCOADEHYDROG-RXN-CPD-10267/ETF-Oxidized/PROTON//T2-DECENOYL-COA/ETF-Reduced.59. (EC 1.3.8.-), encoded by (BP3191) or (BP3308) or (BP0310) or (BP0420) or (BP0421) or (BP0625) or (BP0634) or (BP0640) or (BP0652) or (BP0653) or (BP0670) or (BP0964) or (BP1445) or (BP2340).
- lauroyl-CoA + an oxidized electron-transfer flavoprotein + H+ → POLYMER-INST-TRANS-D2-ENOYL-COA-C8-H16 + a reduced electron-transfer flavoprotein in the CCO-CYTOSOL. ACYLCOADEHYDROG-RXN-LAUROYLCOA-CPD/ETF-Oxidized/PROTON//POLYMER-INST-TRANS-D2-ENOYL-COA-C8-H16/ETF-Reduced.87. (EC 1.3.8.-), encoded by (BP3191) or (BP3308) or (BP0310) or (BP0420) or (BP0421) or (BP0625) or (BP0634) or (BP0640) or (BP0652) or (BP0653) or (BP0670) or (BP0964) or (BP1445) or (BP2340).
- POLYMER-INST-TRANS-D2-ENOYL-COA-C8-H16 + H2O → POLYMER-INST-L-3-HYDROXYACYL-COA-C8-H16 in the CCO-CYTOSOL. ENOYL-COA-HYDRAT-RXN-POLYMER-INST-L-3-HYDROXYACYL-COA-C8-H16//POLYMER-INST-TRANS-D2-ENOYL-COA-C8-H16/WATER.86. (EC 4.2.1.17), encoded by (BP0029) or (BP0145) or (BP0309) or (BP0417) or (BP0635) or (BP0669) or (BP1702) or (BP1782) or (BP1808) or (BP2550) or (BP2677) or (BP3198) or (BP3277) or (BP3304).
- POLYMER-INST-L-3-HYDROXYACYL-COA-C8-H16 + NAD+ → 3-oxododecanoyl-CoA + NADH + H+ in the CCO-CYTOSOL. OHACYL-COA-DEHYDROG-RXN-POLYMER-INST-L-3-HYDROXYACYL-COA-C8-H16/NAD//CPD0-2105/NADH/PROTON.67. (EC 1.1.1.35), encoded by BP1917.
- POLYMER-INST-D-3-HYDROXYACYL-COA-C8-H16 ⇌ POLYMER-INST-L-3-HYDROXYACYL-COA-C8-H16 in the CCO-CYTOSOL. OHBUTYRYL-COA-EPIM-RXN-POLYMER-INST-D-3-HYDROXYACYL-COA-C8-H16//POLYMER-INST-L-3-HYDROXYACYL-COA-C8-H16.81. (EC 5.1.2.3), no gene assigned.
- POLYMER-INST-CPD66-39-C0-H0 + CoA + ATP → butanoyl-CoA + diphosphate + AMP in the CCO-CYTOSOL. ACYLCOASYN-RXN-POLYMER-INST-CPD66-39-C0-H0/CO-A/ATP//BUTYRYL-COA/PPI/AMP.58. (EC 6.2.1.3), encoded by (BP3246) or (BP1099) or (BP2811).
- butanoyl-CoA + an oxidized electron-transfer flavoprotein + H+ → crotonyl-CoA + a reduced electron-transfer flavoprotein in the CCO-CYTOSOL. ACYLCOADEHYDROG-RXN-BUTYRYL-COA/ETF-Oxidized/PROTON//CROTONYL-COA/ETF-Reduced.58. (EC 1.3.8.-), encoded by (BP3191) or (BP3308) or (BP0310) or (BP0420) or (BP0421) or (BP0625) or (BP0634) or (BP0640) or (BP0652) or (BP0653) or (BP0670) or (BP0964) or (BP1445) or (BP2340).
- POLYMER-INST-CPD66-39-C2-H4 + CoA + ATP → hexanoyl-CoA + diphosphate + AMP in the CCO-CYTOSOL. ACYLCOASYN-RXN-POLYMER-INST-CPD66-39-C2-H4/CO-A/ATP//HEXANOYL-COA/PPI/AMP.59. (EC 6.2.1.3), encoded by (BP3246) or (BP1099) or (BP2811).
- hexanoyl-CoA + an oxidized electron-transfer flavoprotein + H+ → trans-hex-2-enoyl-CoA + a reduced electron-transfer flavoprotein in the CCO-CYTOSOL. ACYLCOADEHYDROG-RXN-HEXANOYL-COA/ETF-Oxidized/PROTON//CPD0-2121/ETF-Reduced.56. (EC 1.3.8.-), encoded by (BP3191) or (BP3308) or (BP0310) or (BP0420) or (BP0421) or (BP0625) or (BP0634) or (BP0640) or (BP0652) or (BP0653) or (BP0670) or (BP0964) or (BP1445) or (BP2340).
- POLYMER-INST-CPD66-39-C10-H20 + CoA + ATP → myristoyl-CoA + diphosphate + AMP in the CCO-CYTOSOL. ACYLCOASYN-RXN-POLYMER-INST-CPD66-39-C10-H20/CO-A/ATP//TETRADECANOYL-COA/PPI/AMP.66. (EC 6.2.1.3), encoded by (BP3246) or (BP1099) or (BP2811).
- myristoyl-CoA + an oxidized electron-transfer flavoprotein + H+ → 2E)-tetradec-2-enoyl-CoA + a reduced electron-transfer flavoprotein in the CCO-CYTOSOL. ACYLCOADEHYDROG-RXN-TETRADECANOYL-COA/ETF-Oxidized/PROTON//CPD-15568/ETF-Reduced.61. (EC 1.3.8.-), encoded by (BP3191) or (BP3308) or (BP0310) or (BP0420) or (BP0421) or (BP0625) or (BP0634) or (BP0640) or (BP0652) or (BP0653) or (BP0670) or (BP0964) or (BP1445) or (BP2340).
- POLYMER-INST-CPD66-39-C16-H32 + CoA + ATP → icosanoyl-CoA + diphosphate + AMP in the CCO-CYTOSOL. ACYLCOASYN-RXN-POLYMER-INST-CPD66-39-C16-H32/CO-A/ATP//CPD-9965/PPI/AMP.57. (EC 6.2.1.3), encoded by (BP3246) or (BP1099) or (BP2811).
- (3R)-3-hydroxybutanoyl-CoA ⇌ (S)-3-hydroxybutanoyl-CoA in the CCO-CYTOSOL. OHBUTYRYL-COA-EPIM-RXN-CPD-650//S-3-HYDROXYBUTANOYL-COA.33. (EC 5.1.2.3), no gene assigned.
- POLYMER-INST-D-3-HYDROXYACYL-COA-C2-H4 ⇌ (S)-3-hydroxyhexanoyl-CoA in the CCO-CYTOSOL. OHBUTYRYL-COA-EPIM-RXN-POLYMER-INST-D-3-HYDROXYACYL-COA-C2-H4//OH-HEXANOYL-COA.56. (EC 5.1.2.3), no gene assigned.
- POLYMER-INST-D-3-HYDROXYACYL-COA-C6-H12 ⇌ (S)-3-hydroxydecanoyl-CoA in the CCO-CYTOSOL. OHBUTYRYL-COA-EPIM-RXN-POLYMER-INST-D-3-HYDROXYACYL-COA-C6-H12//CPD0-2244.51. (EC 5.1.2.3), no gene assigned.
- POLYMER-INST-D-3-HYDROXYACYL-COA-C10-H20 ⇌ (S)-3-hydroxytetradecanoyl-CoA in the CCO-CYTOSOL. OHBUTYRYL-COA-EPIM-RXN-POLYMER-INST-D-3-HYDROXYACYL-COA-C10-H20//CPD0-2171.52. (EC 5.1.2.3), no gene assigned.